One subsystem of 1310.5 (emmamglass/ProbioticsAndWomensHealth), a genome-scale metabolic model of Streptococcus sobrinus: 6 reactions and 5 genes.
The model file names no subsystems; reactions are grouped by the subsystem or pathway that their identifiers have in BiGG, VMH, KEGG or MetaCyc, so a group may be only a fragment of its pathway.
Gene identifiers with a prefix, such as bcir:C2I06_14410, appear to be sequence matches in KEGG and can belong to other species.

1. Complex_II, EC 1.3.5.1
   Q + Succinate <=> QH2 + Fumarate  (cytosol)
   Genes: bcir:C2I06_14410 or lpd:AYR62_15150

2. Citrate Synthase, EC 2.3.3.1, 2.3.3.16, 2.3.3.3
   H2O + Acetyl-CoA + Oxaloacetate => CoA + H+ + Citrate  (cytosol)
   Genes: ssob:DK181_02525

3. Aconitate Hydratase, EC 4.2.1.3, 4.2.1.4
   Citrate <=> H2O + cis-Aconitate  (cytosol)
   Genes: ssob:DK181_02520

4. Aconitate Hydratase, Cytoplasmic, Putative / Citrate Hydro-Lyase/Aconitase, Putative, EC 4.2.1.3
   cis-Aconitate + H2O <=> Isocitrate  (cytosol)
   Genes: ssob:DK181_02520

5. Isocitrate:Nadp+ Oxidoreductase, EC 1.1.1.42
   NADP + Isocitrate <=> NADPH + H+ + Oxalosuccinate  (cytosol)
   Genes: ssob:DK181_02530

6. IDH (ambiguous), EC 1.1.1.42, 4.1.1.-
   Oxalosuccinate + H+ => CO2 + 2-Oxoglutarate  (cytosol)
   Genes: ssob:DK181_02530

Subsystem: Citrate cycle (TCA cycle)